One subsystem of allOutput (diCenzo-GC/Rhizobium_review_article), a genome-scale metabolic model of an organism or community that the file does not name: 7 reactions and 6 genes.
The model file names no subsystems; reactions are grouped by the subsystem or pathway that their identifiers have in BiGG, VMH, KEGG or MetaCyc, so a group may be only a fragment of its pathway.

- NADP + 5-Methyltetrahydrofolate <=> NADPH + H+ + 5-10-Methylenetetrahydrofolate in the cytosol. 5-methyltetrahydrofolate oxidoreductase (EC 1.5.1.20), encoded by smc01843. PROTEIN_ASSOCIATION:MetF;KEGG_RID:R01224;PROTEIN_CLASS:1.7.99.5;SUPPORT_LEVEL:Experimental;REFERENCES:This study
- NADP + 5-10-Methylenetetrahydrofolate <=> NADPH + 5-10-Methenyltetrahydrofolate in the cytosol. 5 10-methylenetetrahydrofolate oxidoreductase (EC 1.5.1.5), encoded by smc03059 or smc02604. PROTEIN_ASSOCIATION:(FolD2 or FolD1);KEGG_RID:R01220;PROTEIN_CLASS:1.5.1.5;SUPPORT_LEVEL:Experimental but incomplete;REFERENCES:This study;In this TnSeq data, it appeared that folD2 was essential for growth in the wild type background, suggesting the product of folD1 has little role in this reaction in the wild type in these conditions.  However, in the strain lacking pSymA and pSymB, folD2 appeared largely dispensable.  This may suggest that at least under certain conditions, the product of folD1 can compensate for the loss of folD2, and therefore both have been included with this reaction.
- H2O + 5-10-Methenyltetrahydrofolate <=> H+ + 10-Formyltetrahydrofolate in the cytosol. 5,10-Methenyltetrahydrofolate 5-hydrolase(decyclizing) (EC 3.5.4.9), encoded by smc03059 or smc02604. PROTEIN_ASSOCIATION:(FolD2 or FolD1);KEGG_RID:R01655;PROTEIN_CLASS:3.5.4.9;SUPPORT_LEVEL:Experimental but incomplete;REFERENCES:This study;In this TnSeq data, it appeared that folD2 was essential for growth in the wild type background, suggesting the product of folD1 has little role in this reaction in the wild type in these conditions.  However, in the strain lacking pSymA and pSymB, folD2 appeared largely dispensable.  This may suggest that at least under certain conditions, the product of folD1 can compensate for the loss of folD2, and therefore both have been included with this reaction.
- 10-Formyltetrahydrofolate + L-Methionyl-tRNA => Tetrahydrofolate + N-Formylmethionyl-tRNA in the cytosol. L-Methionyl-tRNA formyltransferase (EC 2.1.2.9), encoded by smc01100. PROTEIN_ASSOCIATION:Fmt;KEGG_RID:R03940;PROTEIN_CLASS:2.1.2.9;SUPPORT_LEVEL:Experimental;REFERENCES:This study
- NADP + Tetrahydrofolate <=> NADPH + H+ + Dihydrofolate in the cytosol. Dihydrofolate reductase (EC 1.5.1.3), encoded by smc01442. PROTEIN_ASSOCIATION:FolA;KEGG_RID:R00939;PROTEIN_CLASS:1.5.1.3;SUPPORT_LEVEL:Experimental;REFERENCES:This study
- NADP + Dihydrofolate <=> NADPH + H+ + Folate in the cytosol. Dihydrofolate reductase (EC 1.5.1.3), encoded by smc01442. PROTEIN_ASSOCIATION:FolA;KEGG_RID:R02236;PROTEIN_CLASS:1.5.1.3;SUPPORT_LEVEL:Experimental;REFERENCES:This study
- ATP + Formate + Tetrahydrofolate <=> ADP + Phosphate + 10-Formyltetrahydrofolate in the cytosol. Formate:tetrahydrofolate ligase (ADP-forming) (EC 6.3.4.3), encoded by smc02728. PROTEIN_ASSOCIATION:Fhs;KEGG_RID:R00943;PROTEIN_CLASS:6.3.4.3;SUPPORT_LEVEL:Predicted;REFERENCES:;Fhs did not appear essential in this TnSeq data, likely because this reaction can be bypassed through a few other metabolic reactions.

Genes: smc01100, smc01442, smc02728, smc03059, smc02604, smc01843

Subsystem: One carbon pool by folate